Propanoate metabolism in an organism or community that the file does not name
Subsystem of 515619.6.PATRIC.KEGGprot.bhi (csbl/cdifficile_diet_interactions), a genome-scale metabolic model of an organism or community that the file does not name. It holds 6 reactions and 6 genes.
The model file names no subsystems; reactions are grouped by the subsystem or pathway that their identifiers have in BiGG, VMH, KEGG or MetaCyc, so a group may be only a fragment of its pathway.
The model names genes by KEGG entries, such as ere:EUBREC_1494. These are probably homologs, not this organism's own genes.

- Propionate + ATP <-> Propionyl phosphate + ADP in the cytosol. ATP:propanoate phosphotransferase (EC 2.7.2.1, 2.7.2.15), encoded by ere:EUBREC_1494.
- Phosphate + Propionyl-CoA <-> CoA + Propionyl phosphate in the cytosol. PTAALT-RXN (EC 2.3.1.-, 2.3.1.222, 2.3.1.8), encoded by ere:EUBREC_1443.
- Glycerone-phosphate -> Phosphate + 2-Oxopropanal in the cytosol. Glycerone-Phosphate Phosphate-Lyase (Methylglyoxal-Forming) (EC 4.2.3.3), encoded by ere:EUBREC_1738.
- 2-Hydroxybutyrate + NAD <-> NADH + H+ + 2-Oxobutyrate in the cytosol. 2-Hydroxybutyrate:NAD+ oxidoreductase (EC 1.1.1.27), encoded by ere:EUBREC_2331.
- Malonyl-CoA + Pyruvate <-> Acetyl-CoA + Oxaloacetate in the cytosol. Malonyl-Coa:Pyruvate Carboxytransferase (EC 2.1.3.1), encoded by ars:ADJ73_02380.
- 1,2-Propanediol + NAD <-> L-Lactaldehyde + NADH + H+ in the cytosol. Propane-1,2-diol:NAD+ oxidoreductase (EC 1.1.1.77), encoded by ere:EUBREC_1091.